One subsystem of 946 (emmaatlls/git_repository_emma), a genome-scale metabolic model of an organism or community that the file does not name: 5 reactions and 4 genes.
The model file names no subsystems; reactions are grouped by the subsystem or pathway that their identifiers have in BiGG, VMH, KEGG or MetaCyc, so a group may be only a fragment of its pathway.

1. Cadmium  Cd2  transport out via proton antiport  cytosolexternal
   Cadmium [cytosol] + H+ [periplasm] -> Cadmium [extracellular space] + H+ [cytosol]
   Genes: DJGOON_05355 and DJGOON_05356 and DJGOON_05357

2. Cadmium  Cd2  transport out via proton antiport  periplasmexternal
   Cadmium [periplasm] + H+ [periplasm] -> Cadmium [extracellular space] + H+ [cytosol]
   Genes: DJGOON_05355 and DJGOON_05356 and DJGOON_05357

3. Copper  Cu2  transport out via proton antiport  periplasm
   Copper [cytosol] + H+ [periplasm] + Potassium [periplasm] -> Copper [periplasm] + H+ [cytosol] + Potassium [cytosol]
   Genes: DJGOON_06417

4. Zinc  Zn2  transport out via proton antiport  cytosolexternal
   H+ [periplasm] + Zinc [cytosol] -> H+ [cytosol] + Zinc [extracellular space]
   Genes: DJGOON_05355 and DJGOON_05356 and DJGOON_05357

5. Zinc  Zn2  transport out via proton antiport  periplasmexternal
   H+ [periplasm] + Zinc [periplasm] -> H+ [cytosol] + Zinc [extracellular space]
   Genes: DJGOON_05355 and DJGOON_05356 and DJGOON_05357

Genes: DJGOON_05355, DJGOON_05356, DJGOON_05357, DJGOON_06417

Subsystem: Heavy Metal Tolerance